# Cardiolipin Biosynthesis CL(20:3(11Z,14Z,17Z)/20:2(11Z,14Z)/18:4(6Z,9Z,12Z,15Z)/22:5(4Z,7Z,10Z,13Z,16Z)) (SMP0713047)

Organism: Rattus norvegicus
Category: Metabolite Pathway / Metabolic

## Description
Cardiolipin (CL) is an important component of the inner mitochondrial membrane where it constitutes about 20% of the total lipid composition. It is essential for the optimal function of numerous enzymes that are involved in mitochondrial energy metabolism (Wikipedia). Cardiolipin biosynthesis occurs mainly in the mitochondria, but there also exists an alternative synthesis route for CDP-diacylglycerol that takes place in the endoplasmic reticulum. This second route may supplement this pathway. All membrane-localized enzymes are coloured dark green in the image. First, dihydroxyacetone phosphate (or glycerone phosphate) from glycolysis is used by the cytosolic enzyme glycerol-3-phosphate dehydrogenase [NAD(+)] to synthesize sn-glycerol 3-phosphate. Second, the mitochondrial outer membrane enzyme glycerol-3-phosphate acyltransferase esterifies an acyl-group to the sn-1 position of sn-glycerol 3-phosphate to form 1-acyl-sn-glycerol 3-phosphate (lysophosphatidic acid or LPA). Third, the enzyme 1-acyl-sn-glycerol-3-phosphate acyltransferase converts LPA into phosphatidic acid (PA or 1,2-diacyl-sn-glycerol 3-phosphate) by esterifying an acyl-group to the sn-2 position of the glycerol backbone. PA is then transferred to the inner mitochondrial membrane to continue cardiolipin synthesis. Fourth, magnesium-dependent phosphatidate cytidylyltransferase catalyzes the conversion of PA into CDP-diacylglycerol. Fifth, CDP-diacylglycerol--glycerol-3-phosphate 3-phosphatidyltransferase synthesizes phosphatidylglycerophosphate (PGP). Sixth, phosphatidylglycerophosphatase and protein-tyrosine phosphatase dephosphorylates PGP to form phosphatidylglycerol (PG). Last, cardiolipin synthase catalyzes the synthesis of cardiolipin by transferring a phosphatidyl group from a second CDP-diacylglycerol to PG. It requires a divalent metal cation cofactor.

## References
PMID 15057822, PMID 22673903, PMID 15489334, PMID 15632090